Vitamin B6 metabolism - Escherichia coli O111:H- 11128 (EHEC)
KEGG pathway eoi00750
Organism: Escherichia coli O111:H- 11128 (EHEC) (Prokaryotes > Bacteria > Enterobacteria > Escherichia)
The steps and any description are KEGG's general ones. This genome's genes are matched to them by orthology.
Class: Metabolism > Metabolism of cofactors and vitamins

Pyridoxal phosphate biosynthesis, erythrose-4P => pyridoxal-P (module M00124, complete in this genome):
1. D-Erythrose 4-phosphate <=> 4-Phospho-D-erythronate. D-Erythrose 4-phosphate + NAD+ + H2O <=> 4-Phospho-D-erythronate + NADH + H+ (R01825, EC 1.2.1.72). Catalysed by D-erythrose 4-phosphate dehydrogenase: epd (ECO111_3663).
2. 4-Phospho-D-erythronate <=> 2-Oxo-3-hydroxy-4-phosphobutanoate. 4-Phospho-D-erythronate + NAD+ <=> 2-Oxo-3-hydroxy-4-phosphobutanoate + NADH + H+ (R04210, EC 1.1.1.290). Catalysed by erythronate-4-phosphate dehydrogenase: pdxB (ECO111_3068).
3. 2-Oxo-3-hydroxy-4-phosphobutanoate <=> O-Phospho-4-hydroxy-L-threonine. O-Phospho-4-hydroxy-L-threonine + 2-Oxoglutarate <=> 2-Oxo-3-hydroxy-4-phosphobutanoate + L-Glutamate (R05085, EC 2.6.1.52). Catalysed by phosphoserine aminotransferase: serC (ECO111_0975).
4. O-Phospho-4-hydroxy-L-threonine => 2-Amino-3-oxo-4-phosphonooxybutyrate. O-Phospho-4-hydroxy-L-threonine + NAD+ <=> 2-Amino-3-oxo-4-phosphonooxybutyrate + NADH + H+ (R05681, EC 1.1.1.262). Catalysed by 4-hydroxythreonine-4-phosphate dehydrogenase: pdxA (ECO111_0056).
5. 2-Amino-3-oxo-4-phosphonooxybutyrate => 3-Amino-2-oxopropyl phosphate. 2-Amino-3-oxo-4-phosphonooxybutyrate <=> 3-Amino-2-oxopropyl phosphate + CO2 (R07406, EC 1.1.1.262). Catalysed by 4-hydroxythreonine-4-phosphate dehydrogenase: pdxA.
6. 3-Amino-2-oxopropyl phosphate => Pyridoxine phosphate. 3-Amino-2-oxopropyl phosphate + 1-Deoxy-D-xylulose 5-phosphate <=> Pyridoxine phosphate + Orthophosphate + 2 H2O (R05838, EC 2.6.99.2). Catalysed by pyridoxine 5-phosphate synthase: pdxJ (ECO111_3290).
7. Pyridoxine phosphate => Pyridoxal phosphate. Pyridoxine phosphate + Oxygen <=> Hydrogen peroxide + Pyridoxal phosphate (R00278, EC 1.4.3.5). Catalysed by pyridoxamine 5'-phosphate oxidase: pdxH (ECO111_2108).

Further reactions:
* O-Phospho-4-hydroxy-L-threonine => 4-Hydroxy-L-threonine. O-Phospho-4-hydroxy-L-threonine + H2O <=> 4-Hydroxy-L-threonine + Orthophosphate (R05086, EC 4.2.3.1). Catalysed by threonine synthase: thrC (ECO111_0004).
* Pyridoxine <=> Pyridoxal. Pyridoxine + NADP+ <=> Pyridoxal + NADPH + H+ (R01708, EC 1.1.1.65). Catalysed by pyridoxine 4-dehydrogenase: ydbC (ECO111_1795).
* Pyridoxal => Pyridoxal phosphate. ATP + Pyridoxal <=> ADP + Pyridoxal phosphate (R00174, EC 2.7.1.35). Catalysed by pyridoxine kinase: pdxY (ECO111_2106), pdxK (ECO111_3148).
* Pyridoxine <=> Pyridoxal. Pyridoxine + Oxygen <=> Pyridoxal + Hydrogen peroxide (R01711, EC 1.4.3.5). Catalysed by pyridoxamine 5'-phosphate oxidase: pdxH.
* Pyridoxine => Pyridoxine phosphate. ATP + Pyridoxine <=> ADP + Pyridoxine phosphate (R01909, EC 2.7.1.35). Catalysed by pyridoxine kinase: pdxY, pdxK.
* Pyridoxamine phosphate => Pyridoxal phosphate. Pyridoxamine phosphate + H2O + Oxygen <=> Pyridoxal phosphate + Ammonia + Hydrogen peroxide (R00277, EC 1.4.3.5). Catalysed by pyridoxamine 5'-phosphate oxidase: pdxH.
* Pyridoxamine <=> Pyridoxal. Pyridoxamine + H2O + Oxygen <=> Pyridoxal + Ammonia + Hydrogen peroxide (R01710, EC 1.4.3.5). Catalysed by pyridoxamine 5'-phosphate oxidase: pdxH.
* Pyridoxamine => Pyridoxamine phosphate. ATP + Pyridoxamine <=> ADP + Pyridoxamine phosphate (R02493, EC 2.7.1.35). Catalysed by pyridoxine kinase: pdxY, pdxK.

Compounds on the reference map, across all species:
Pyridoxal phosphate; L-Glutamine; D-Ribose 5-phosphate; D-Glyceraldehyde 3-phosphate; Succinate semialdehyde; Pyridoxal; Glycolaldehyde; D-Erythrose 4-phosphate; Pyridoxine; Pyridoxamine; Pyridoxine phosphate; Pyridoxamine phosphate; 4-Pyridoxate; 4-Pyridoxolactone; 2-(Acetamidomethylene)succinate; 3-Hydroxy-2-methylpyridine-5-carboxylate; 4-Phospho-D-erythronate; 2-(Hydroxymethyl)-4-oxobutanoate; 3-Hydroxy-2-methylpyridine-4,5-dicarboxylate; 2-(Hydroxymethyl)-3-(acetamidomethylene)succinate; 3-Hydroxy-4-hydroxymethyl-2-methylpyridine-5-carboxylate; 2-Methyl-3-hydroxy-5-formylpyridine-4-carboxylate; Isopyridoxal; 5-Pyridoxolactone; 2-Oxo-3-hydroxy-4-phosphobutanoate; O-Phospho-4-hydroxy-L-threonine; 4-Hydroxy-L-threonine; 2-Amino-3-oxo-4-phosphonooxybutyrate; 3-Amino-2-oxopropyl phosphate

Modules complete in this genome:
* Pyridoxal phosphate biosynthesis, erythrose-4P => pyridoxal-P (M00124)

Related pathways:
* Glycolysis / Gluconeogenesis; Pentose phosphate pathway; Glyoxylate and dicarboxylate metabolism; Butanoate metabolism; Thiamine metabolism
